L-glutamate degradation II in an organism or community that the file does not name
Subsystem of B22L (wtscott31/megasphaera-mjr8396c-gem), a genome-scale metabolic model of an organism or community that the file does not name. It holds 8 reactions and 4 genes.

- 2-Oxoglutarate + L-Aspartate <=> L-Glutamate + Oxaloacetate in the cytosol. L-Aspartate:2-oxoglutarate aminotransferase (EC 2.6.1.1, 2.6.1.57, 2.6.1.27), encoded by NZ_CP007443_1_206 or NZ_CP007443_1_255. KEGG R00355; MetaNetX MNXR96079.
- 2-Oxoglutarate + L-Phenylalanine <=> L-Glutamate + Phenylpyruvate in the cytosol. L-Phenylalanine:2-oxoglutarate aminotransferase (EC 2.6.1.1, 2.6.1.57, 2.6.1.27), encoded by NZ_CP007443_1_206 or NZ_CP007443_1_255. MetaNetX MNXR102631.
- 2-Oxoglutarate + L-Tyrosine <=> L-Glutamate + p-hydroxyphenylpyruvate in the cytosol. L-Tyrosine:2-oxoglutarate aminotransferase (EC 2.6.1.1, 2.6.1.57, 2.6.1.27), encoded by NZ_CP007443_1_206 or NZ_CP007443_1_255. KEGG R00734; MetaNetX MNXR105000.
- 2-Oxoglutarate + L-Cysteine <=> L-Glutamate + Mercaptopyruvate in the cytosol. L-Cysteine:2-oxoglutarate aminotransferase (EC 2.6.1.1, 2.6.1.57, 2.6.1.27), encoded by NZ_CP007443_1_206 or NZ_CP007443_1_255. KEGG R00895, R00896; MetaNetX MNXR96990.
- 2-Oxoglutarate + L-Cysteate <=> L-Glutamate + 3-Sulfopyruvate in the cytosol. L-Cysteate:2-oxoglutarate aminotransferase (EC 2.6.1.1, 2.6.1.57, 2.6.1.27), encoded by NZ_CP007443_1_206 or NZ_CP007443_1_255. KEGG R02433; MetaNetX MNXR95161.
- 2-Oxoglutarate + 3-Sulfinoalanine <=> L-Glutamate + 3-Sulfinopyruvate in the cytosol. 3-Sulfino-L-alanine:2-oxoglutarate aminotransferase (EC 2.6.1.1, 2.6.1.57, 2.6.1.27), encoded by NZ_CP007443_1_206 or NZ_CP007443_1_255. KEGG R02619; MetaNetX MNXR107620.
- 2-Oxoglutarate + (2S,4R)-2-amino-4-hydroxypentanedioate <=> L-Glutamate + (2R)-2-hydroxy-4-oxopentanedioate in the cytosol. L-erythro-4-Hydroxyglutamate:2-oxoglutarate aminotransferase (EC 2.6.1.1, 2.6.1.57, 2.6.1.27), encoded by NZ_CP007443_1_206 or NZ_CP007443_1_255.
- L-Aspartate => NH3 + Fumarate in the cytosol. L-Aspartate ammonia-lyase (EC 3.5.1.38, 3.5.1.2), encoded by NZ_CP007443_1_1194 or NZ_CP007443_1_45. KEGG R00490; MetaNetX MNXR96099.